One subsystem of AGORA2 Neisseria sicca C2010005502, a genome-scale metabolic model of Neisseria sicca C2010005502, version 2.01: 13 reactions and 12 genes.
Reactions are grouped by the subsystem they have in other AGORA2 strains.

reaction | equation | compartment | EC | gene rule | PMID
L-aspartate oxidase | L-aspartate + H2O + O2 -> Hydrogen peroxide + Ammonium + Oxaloacetate | cytoplasm | 1.4.3.16 | DBZ16_RS14145 or DBZ16_RS05975 | -
L-aspartate oxidase | L-aspartate + Fumarate -> H+ + Iminoaspartate + Succinate | cytoplasm | 1.4.3.16 | - | -
quinolinate synthase | Dihydroxyacetone phosphate + Iminoaspartate -> 2 H2O + phosphate + quinolinate(2-) | cytoplasm | 4.1.99.- | DBZ16_RS05985 | -
Nicotinate-Nucleotide Diphosphorylase (Carboxylating) | 2 H+ + 5-Phospho-alpha-D-ribose 1-diphosphate + quinolinate(2-) -> CO2 + Nicotinate D-ribonucleotide + Diphosphate | cytoplasm | 2.4.2.19 | DBZ16_RS06000 | -
Nicotinate-Nucleotide Adenylyltransferase | ATP + H+ + Nicotinate D-ribonucleotide -> Deamino-NAD+ + Diphosphate | cytoplasm | 2.7.7.1, 2.7.7.18 | DBZ16_RS10720 | -
NAD synthase (nh3) | ATP + Deamino-NAD+ + Ammonium -> AMP + H+ + NAD+ + Diphosphate | cytoplasm | 6.3.1.5, 6.3.5.1 | DBZ16_RS01320 | -
Nicotinate-nucleotide dimethylbenzimidazole phosphoribosyltransferase | 5,6-Dimethylbenzimidazole + Nicotinate D-ribonucleotide -> N1-(5-Phospho-alpha-D-ribosyl)-5,6-dimethylbenzimidazole + H+ + Nicotinate | cytoplasm | 2.4.2.21 | - | -
NAPRTase | H+ + Nicotinate + 5-Phospho-alpha-D-ribose 1-diphosphate -> Nicotinate D-ribonucleotide + Diphosphate | cytoplasm | 2.4.2.11 | DBZ16_RS08400 | -
L-aspartate oxidase | L-aspartate + O2 -> Hydrogen peroxide + H+ + Iminoaspartate | cytoplasm | 1.4.3.16 | DBZ16_RS05975 or DBZ16_RS14145 | -
NAD Kinase | ATP + NAD+ -> ADP + H+ + NADP+ | cytoplasm | 2.7.1.23 | DBZ16_RS01365 | -
NAD kinase (dTTP) | dTTP + NAD+ -> dTDP + H+ + NADP+ | cytoplasm | 2.7.1.23 | DBZ16_RS01365 | -
nicotinamidase | H2O + Nicotinamide -> Nicotinate + Ammonium | cytoplasm | 3.5.1.19 | DBZ16_RS05265 or DBZ16_RS10555 | -
NAD(P) transhydrogenase (B-specific) | NAD+ + NADPH <-> NADH + NADP+ | cytoplasm | 1.6.1.1 | DBZ16_RS13330 or DBZ16_RS13350 | -

Genes: DBZ16_RS14145, DBZ16_RS05975, DBZ16_RS01365, DBZ16_RS01320, DBZ16_RS08400, DBZ16_RS05265, DBZ16_RS10555, DBZ16_RS10720, DBZ16_RS06000, DBZ16_RS05985, DBZ16_RS13330, DBZ16_RS13350

Subsystem: NAD metabolism